FNED7-bin-1 (celawson87/reverseEcology): One carbon pool by folate
Organism: an organism or community that the file does not name
8 reactions and 5 genes.
The model file names no subsystems; reactions are grouped by the subsystem or pathway that their identifiers have in BiGG, VMH, KEGG or MetaCyc, so a group may be only a fragment of its pathway.

1. 5-methyltetrahydrofolate:NADP+ oxidoreductase, EC 1.5.1.20
   NADP + 5-Methyltetrahydrofolate ⇌ NADPH + H+ + 5-10-Methylenetetrahydrofolate  (cytosol)
   Genes: FNED7-bin-1_CDS_1188

2. 5,10-methylenetetrahydrofolate:NADP+ oxidoreductase, EC 1.5.1.5
   NADP + 5-10-Methylenetetrahydrofolate ⇌ NADPH + 5-10-Methenyltetrahydrofolate  (cytosol)
   Genes: FNED7-bin-1_CDS_1651 and FNED7-bin-1_CDS_1651

3. 5,10-Methenyltetrahydrofolate 5-hydrolase(decyclizing), EC 3.5.4.9
   H2O + 5-10-Methenyltetrahydrofolate ⇌ H+ + 10-Formyltetrahydrofolate  (cytosol)
   Genes: FNED7-bin-1_CDS_1651 and FNED7-bin-1_CDS_1651

4. rxn03005, EC 2.1.2.2
   2 H+ + Tetrahydrofolate + N-Formyl-GAR ⇌ H2O + 5-10-Methenyltetrahydrofolate + GAR  (cytosol)
   Genes: FNED7-bin-1_CDS_1653

5. S Aminomethyldihydrolipoylprotein 6S tetrahydrofolate aminomethyltransferase ammonia forming, EC 2.1.2.10
   H2O + 5-10-Methenyltetrahydrofolate ⇌ H+ + 5-Formyltetrahydrofolate  (cytosol)
   Genes: FNED7-bin-1_CDS_1653

6. 5-Formyltetrahydrofolate:L-glutamate N-formiminotransferase, EC 2.1.2.5
   L-Glutamate + 5-Formyltetrahydrofolate ⇌ H+ + Tetrahydrofolate + N-Formyl-L-glutamate  (cytosol)
   Genes: FNED7-bin-1_CDS_2825

7. 5-Formyltetrahydrofolate cyclo-ligase (ADP-forming), EC 6.3.3.2
   ATP + 5-Formyltetrahydrofolate → ADP + Phosphate + 5-10-Methenyltetrahydrofolate  (cytosol)
   Genes: FNED7-bin-1_CDS_1635

8. 5-methyltetrahydrofolate:NAD+ oxidoreductase, EC 1.5.1.20
   NAD + 5-Methyltetrahydrofolate ⇌ NADH + H+ + 5-10-Methylenetetrahydrofolate  (cytosol)
   Genes: FNED7-bin-1_CDS_1188

Genes: FNED7-bin-1_CDS_1188, FNED7-bin-1_CDS_1651, FNED7-bin-1_CDS_2825, FNED7-bin-1_CDS_1635, FNED7-bin-1_CDS_1653